AGORA2 Escherichia coli 97 0010: Cholesterol metabolism
Organism: Escherichia coli 97 0010
5 reactions and 6 genes.

1. Dimethylallyltranstransferase, EC 2.5.1.1
   Dimethylallyl diphosphate + Isopentenyl diphosphate → Geranyl diphosphate + Diphosphate  (cytosol)
   Genes: (WP_000347215.1 or EC970010_RS02890) and (WP_001047341.1 or EC970010_RS21735) and unknown genes
   Rhea 22411; KEGG R01658; MetaNetX MNXR97512

2. Geranyltranstransferase, EC 2.5.1.10
   Geranyl diphosphate + Isopentenyl diphosphate → Farnesyl diphosphate + Diphosphate  (cytosol)
   Genes: ((WP_001047341.1 or EC970010_RS21735) and (EC970010_RS02890 or WP_000347215.1) and unknown genes or (WP_000347215.1 or EC970010_RS02890)
   Rhea 19364; KEGG R02003; MetaNetX MNXR99634

3. Farnesyltranstransferase, EC 2.5.1.29
   Farnesyl diphosphate + Isopentenyl diphosphate → 2-trans,6-trans,10-trans-geranylgeranyl diphosphate(3-) + Diphosphate  (cytosol)
   Genes: EC970010_RS21735 or WP_001047341.1
   MetaNetX MNXR55435

4. Farnesyltranstransferase (Trans, Trans, Cis-Geranylgeranyl Diphosphate-Generating), EC 2.5.1.-
   Farnesyl diphosphate + Isopentenyl diphosphate → Diphosphate + trans,trans,cis-Geranylgeranyl diphosphate  (cytosol)
   Genes: EC970010_RS01260
   MetaNetX MNXR99666

5. Squalene epoxidase (nad[c])
   H+ + NADH + O2 + squalene → (S)-2,3-epoxysqualene + H2O + NAD+  (cytosol)
   Genes: WP_000649829.1
   MetaNetX MNXR4898